AGORA2 Streptococcus pneumoniae CDC0288 04: Pentose phosphate pathway
Organism: Streptococcus pneumoniae CDC0288 04
18 reactions and 16 genes.

1. 2-dehydro-3-deoxy-D-gluconate-6-phosphate, EC 4.1.2.14
   2-Dehydro-3-deoxy-D-gluconate 6-phosphate <-> Glyceraldehyde 3-phosphate + Pyruvate  (cytosol)
   Genes: 453364.9.293_1.peg
   MetaNetX MNXR55318

2. 2-Deoxy-D-ribose-5-phosphate acetaldehyde-lyase, EC 4.1.2.4
   2-deoxy-D-ribose 5-phosphate(2-) <-> Acetaldehyde + Glyceraldehyde 3-phosphate  (cytosol)
   Genes: SP28804_RS05925
   MetaNetX MNXR50871

3. Transketolase, EC 2.2.1.1
   alpha-D-Ribose 5-phosphate + D-xylulose 5-phosphate(2-) <-> Glyceraldehyde 3-phosphate + Sedoheptulose 7-phosphate  (cytosol)
   Genes: 453364.9.1196_43.peg or 453364.9.1197_44.peg or 453364.9.2018_42.peg
   MetaNetX MNXR104868

4. Transketolase, EC 2.2.1.1
   D-Erythrose 4-phosphate + D-xylulose 5-phosphate(2-) <-> D-Fructose 6-phosphate + Glyceraldehyde 3-phosphate  (cytosol)
   Genes: 453364.9.1196_43.peg or 453364.9.1197_44.peg or 453364.9.2018_42.peg
   KEGG R01830; MetaNetX MNXR104869

5. ATPSedoheptulose 7-phosphate 1-phosphotransferase, EC 2.7.1.11
   ATP + Sedoheptulose 7-phosphate -> ADP + proton + Sedoheptulose 1,7-bisphosphate  (cytosol)
   Genes: SP28804_RS06165
   MetaNetX MNXR4174

6. Sedoheptulose 1,7-bisphosphate D-glyceraldehyde-3-phosphate-lyase, EC 4.1.2.13
   Sedoheptulose 1,7-bisphosphate <-> Dihydroxyacetone phosphate + D-Erythrose 4-phosphate  (cytosol)
   Genes: SP28804_RS04135
   MetaNetX MNXR2186

7. beta-D-Glucose-6-phosphateNADP+ 1-oxoreductase, EC 1.1.1.49
   beta-D-glucose 6-phosphate + Nicotinamide adenine dinucleotide phosphate <-> 6-phospho-D-glucono-1,5-lactone + proton + Nicotinamide adenine dinucleotide phosphate - reduced  (cytosol)
   Genes: 453364.9.692_46.peg
   MetaNetX MNXR2456

8. 6-Phosphogluconolactonase, EC 3.1.1.31
   6-phospho-D-glucono-1,5-lactone + Water -> 6-Phospho-D-gluconate + proton  (cytosol)
   Genes: 453364.9.2140_32.peg
   Rhea 12559; KEGG R02035; MetaNetX MNXR102539

9. Phosphogluconate Dehydrogenase, EC 1.1.1.351, 1.1.1.44
   6-Phospho-D-gluconate + Nicotinamide adenine dinucleotide phosphate -> Carbon dioxide + Nicotinamide adenine dinucleotide phosphate - reduced + D-ribulose 5-phosphate(2-)  (cytosol)
   Genes: 453364.9.232_18.peg
   Rhea 10119; KEGG R01528; MetaNetX MNXR100389

10. Ribulose 5-Phosphate 3-Epimerase, EC 5.1.3.1
   D-ribulose 5-phosphate(2-) <-> D-xylulose 5-phosphate(2-)  (cytosol)
   Genes: SP28804_RS11045
   KEGG R01529; MetaNetX MNXR104083

11. Ribose-5-Phosphate Isomerase, EC 5.3.1.6
   alpha-D-Ribose 5-phosphate <-> D-ribulose 5-phosphate(2-)  (cytosol)
   Genes: 453364.9.441_39.peg
   MetaNetX MNXR104084

12. glucose 6-phosphate dehydrogenase
   D-Glucose 6-phosphate + Nicotinamide adenine dinucleotide phosphate -> 6-phospho-D-glucono-1,5-lactone + proton + Nicotinamide adenine dinucleotide phosphate - reduced  (cytosol)
   Genes: 453364.9.692_46.peg

13. Phosphopentomutase, EC 5.4.2.-, 5.4.2.2, 5.4.2.7
   alpha-D-Ribose 1-phosphate <-> alpha-D-Ribose 5-phosphate  (cytosol)
   Genes: SP28804_RS05870
   MetaNetX MNXR103115

14. Phosphoribosylpyrophosphate Synthetase, EC 2.7.6.1
   ATP + alpha-D-Ribose 5-phosphate <-> AMP + proton + 5-Phospho-alpha-D-ribose 1-diphosphate  (cytosol)
   Genes: SP28804_RS12235 or SP28804_RS10770
   MetaNetX MNXR103215

15. L-ribulokinase (L-ribulose), EC 2.7.1.16
   ATP + L-Ribulose -> ADP + proton + L-Ribulose 5-phosphate  (cytosol)
   MetaNetX MNXR5448

16. Xylitol Dehydrogenase (D-Xyulose-Forming), EC 1.1.1.9
   Nicotinamide adenine dinucleotide + xylitol <-> proton + Nicotinamide adenine dinucleotide - reduced + D-xylulose  (cytosol)
   Genes: SP28804_RS07105
   MetaNetX MNXR84426

17. Xylulokinase, EC 2.7.1.17
   ATP + D-xylulose -> ADP + proton + D-xylulose 5-phosphate(2-)  (cytosol)
   KEGG R01639; MetaNetX MNXR105255

18. 2-Deoxy-D-Ribose 1-Phosphate 1, 5-Phosphomutase Ec:5.4.2.7
   2-Deoxy-D-ribose 1-phosphate <-> 2-deoxy-D-ribose 5-phosphate(2-)  (cytosol)
   Genes: SP28804_RS05870
   MetaNetX MNXR4396